AGORA 1.03 Moraxella catarrhalis RH4: Terpenoid backbone biosynthesis
Organism: Moraxella catarrhalis RH4
10 reactions and 7 genes.

- Glyceraldehyde 3-phosphate + H+ + pyruvate -> CO2 + 1-deoxy-D-xylulose 5-phosphate in the cytosol. 1-deoxy-D-xylulose 5-phosphate synthase (EC 2.2.1.7), encoded by 749219.3.peg.1404.
- 1-deoxy-D-xylulose 5-phosphate + H+ + NADPH <-> 2-C-methyl-D-erythritol 4-phosphate + NADP+ in the cytosol. 1-deoxy-D-xylulose reductoisomerase, reversible, encoded by g.3162.peg.1796.
- 2-C-methyl-D-erythritol 4-phosphate + CTP + H+ -> 4-(cytidine 5-diphospho)-2-C-methyl-D-erythritol + Diphosphate in the cytosol. 2-C-methyl-D-erythritol 4-phosphate cytidylyltransferase (EC 2.7.7.60), encoded by g.3162.peg.492.
- 4-(cytidine 5-diphospho)-2-C-methyl-D-erythritol + ATP -> 2-phospho-4-(cytidine 5-diphospho)-2-C-methyl-D-erythritol + ADP + H+ in the cytosol. 4-(cytidine 5-diphospho)-2-C-methyl-D-erythritol kinase (EC 2.7.1.148), encoded by g.3162.peg.733.
- 2-phospho-4-(cytidine 5-diphospho)-2-C-methyl-D-erythritol -> 2-C-methyl-D-erythritol 2,4-cyclodiphosphate + CMP in the cytosol. 2-C-methyl-D-erythritol 2,4-cyclodiphosphate synthase (EC 4.6.1.12), encoded by g.3162.peg.1083.
- 2-C-methyl-D-erythritol 2,4-cyclodiphosphate + NADH -> 1-hydroxy-2-methyl-2-(E)-butenyl 4-diphosphate + H2O + NAD+ in the cytosol. 2C-methyl-D-erythritol 2,4 cyclodiphosphate dehydratase, encoded by g.3162.peg.149.
- 1-hydroxy-2-methyl-2-(E)-butenyl 4-diphosphate + H+ + NADH -> Dimethylallyl diphosphate + H2O + NAD+ in the cytosol. 1-hydroxy-2-methyl-2-(E)-butenyl 4-diphosphate reductase (dmpp) (EC 1.17.1.2), encoded by g.3162.peg.1743.
- 1-hydroxy-2-methyl-2-(E)-butenyl 4-diphosphate + H+ + NADPH <-> Dimethylallyl diphosphate + H2O + NADP+ in the cytosol. 4-hydroxy-3-methylbut-2-enyl diphosphate reductase (NADP), reversible, encoded by g.3162.peg.1743.
- 1-hydroxy-2-methyl-2-(E)-butenyl 4-diphosphate + H+ + NADH -> H2O + Isopentenyl diphosphate + NAD+ in the cytosol. 1-hydroxy-2-methyl-2-(E)-butenyl 4-diphosphate reductase (ipdp) (EC 1.17.1.2), encoded by g.3162.peg.1743.
- 1-hydroxy-2-methyl-2-(E)-butenyl 4-diphosphate + H+ + NADPH -> H2O + Isopentenyl diphosphate + NADP+ in the cytosol. isopentenyl-diphosphateNAD(P)+ oxidoreductase, encoded by g.3162.peg.1743.

Genes: g.3162.peg.733, g.3162.peg.1743, g.3162.peg.1796, 749219.3.peg.1404, g.3162.peg.149, g.3162.peg.1083, g.3162.peg.492